One subsystem of Model Exported from COBRA Toolbox (emilpaulitz/PCM), a genome-scale metabolic model of an organism or community that the file does not name: 3 reactions and 1 gene.

- beta-D-glucose 6-phosphate <=> Glucose 1-phosphate in the chloroplast. Phosphoglucomutase (EC 5.4.2.2), encoded by ATTaz_0_5G50540.
- 2 H+, proton + Glucose 1-phosphate <=> D-Glucose 6-phosphate in the chloroplast. alpha-D-glucose 1,6-phosphomutase (EC 5.4.2.2), encoded by ATTaz_0_5G50540.
- H2O, water + D-Glucono-1,5-lactone => D-Gluconic acid in the chloroplast. D-glucono-1,5-lactone lactonohydrolase (EC 3.1.1.17), no gene assigned. Evidence and GPR from Uniprot or BRENDA

Subsystem: MetaCyc:glucose and glucose-1-phosphate degradation